# Glycerophospholipid metabolism - Salmonella enterica subsp. enterica serovar Dublin
KEGG pathway sed00564
Organism: Salmonella enterica subsp. enterica serovar Dublin (Prokaryotes > Bacteria > Enterobacteria > Salmonella)
The steps and any description are KEGG's general ones. This genome's genes are matched to them by orthology.
Class: Metabolism > Lipid metabolism

Phosphatidylethanolamine (PE) biosynthesis, PA => PS => PE (module M00093, complete in this genome):
1) Phosphatidate => CDP-diacylglycerol. CTP + Phosphatidate <=> Diphosphate + CDP-diacylglycerol (R01799, EC 2.7.7.41). Catalysed by phosphatidate cytidylyltransferase: cdsA1 (SeD_A0244).
2) CDP-diacylglycerol => Phosphatidylserine. CDP-diacylglycerol + L-Serine <=> CMP + Phosphatidylserine (R01800, EC 2.7.8.8). Catalysed by CDP-diacylglycerol---serine O-phosphatidyltransferase: pssA (SeD_A2980).
3) Phosphatidylserine => Phosphatidylethanolamine. Phosphatidylserine <=> Phosphatidylethanolamine + CO2 (R02055, EC 4.1.1.65). Catalysed by phosphatidylserine decarboxylase: psd (SeD_A4745).

Further reactions:
  1,2-Diacyl-sn-glycerol => Phosphatidate. ATP + 1,2-Diacyl-sn-glycerol <=> ADP + Phosphatidate (R02240, EC 2.7.1.107). Catalysed by diacylglycerol kinase (ATP): dgkA (SeD_A4630).
  Phosphatidylcholine => 1-Acyl-sn-glycero-3-phosphocholine. Phosphatidylcholine + H2O <=> 1-Acyl-sn-glycero-3-phosphocholine + Fatty acid (R01315, EC 3.1.1.4). Catalysed by phospholipase A1/A2: SeD_A4344.
  Phosphatidylcholine => 2-Acyl-sn-glycero-3-phosphocholine. Phosphatidylcholine + H2O <=> 2-Acyl-sn-glycero-3-phosphocholine + Fatty acid (R01316, EC 3.1.1.32). Catalysed by phospholipase A1/A2: SeD_A4344.
  sn-Glycero-3-phosphocholine => sn-Glycerol 3-phosphate + Choline. sn-Glycero-3-phosphocholine + H2O <=> Choline + sn-Glycerol 3-phosphate (R01030, EC 3.1.4.46). Catalysed by glycerophosphoryl diester phosphodiesterase: SeD_A2626, SeD_A3924.
  sn-Glycerol 3-phosphate <=> Glycerone phosphate. sn-Glycerol 3-phosphate + NAD+ <=> Glycerone phosphate + NADH + H+ (R00842, EC 1.1.1.94). Catalysed by glycerol-3-phosphate dehydrogenase (NAD(P)+): SeD_A4086.
  1-Acyl-sn-glycerol 3-phosphate => Phosphatidate. Phosphatidate + CoA <=> 1-Acyl-sn-glycerol 3-phosphate + Acyl-CoA (R02241, EC 2.3.1.51). Catalysed by 1-acyl-sn-glycerol-3-phosphate acyltransferase: SeD_A3524.
  sn-Glycerol 3-phosphate <=> Glycerone phosphate. sn-Glycerol 3-phosphate + NADP+ <=> Glycerone phosphate + NADPH + H+ (R00844, EC 1.1.1.94). Catalysed by glycerol-3-phosphate dehydrogenase (NAD(P)+): SeD_A4086.
  sn-Glycerol 3-phosphate <=> Glycerone phosphate. sn-Glycerol 3-phosphate + FAD <=> Glycerone phosphate + FADH2 (R00848, EC 1.1.5.3). Catalysed by glycerol-3-phosphate dehydrogenase: SeD_A2628, SeD_A3896; glycerol-3-phosphate dehydrogenase subunit B: SeD_A2629; glycerol-3-phosphate dehydrogenase subunit C: SeD_A2630.
  sn-Glycerol 3-phosphate => 1-Acyl-sn-glycerol 3-phosphate. sn-Glycerol 3-phosphate + Acyl-CoA <=> 1-Acyl-sn-glycerol 3-phosphate + CoA (R00851, EC 2.3.1.15). Catalysed by glycerol-3-phosphate O-acyltransferase: SeD_A4629.
  sn-Glycerol 3-phosphate => 1-Acyl-sn-glycerol 3-phosphate. Acyl phosphate + sn-Glycerol 3-phosphate <=> 1-Acyl-sn-glycerol 3-phosphate + Orthophosphate (R12241, EC 2.3.1.275). Catalysed by acyl phosphate:glycerol-3-phosphate acyltransferase: SeD_A3563.
  Phosphatidylserine => 2-Acyl-sn-glycero-3-phosphoserine. Phosphatidylserine + H2O <=> 2-Acyl-sn-glycero-3-phosphoserine + Fatty acid (R04034, EC 3.1.1.32). Catalysed by phospholipase A1/A2: SeD_A4344.
  Ethanolamine <=> Acetaldehyde. Ethanolamine <=> Acetaldehyde + Ammonia (R00749, EC 4.3.1.7). Catalysed by ethanolamine ammonia-lyase large subunit: eutB (SeD_A2825); ethanolamine ammonia-lyase small subunit: eutC (SeD_A2824); ethanolamine utilization protein EutA: eutA (SeD_A2826).
  Phosphatidylethanolamine => 1-Acyl-sn-glycero-3-phosphoethanolamine. Phosphatidylethanolamine + H2O <=> 1-Acyl-sn-glycero-3-phosphoethanolamine + Fatty acid (R02053, EC 3.1.1.4). Catalysed by phospholipase A1/A2: SeD_A4344.
  sn-Glycero-3-phosphoethanolamine => Ethanolamine + sn-Glycerol 3-phosphate. sn-Glycero-3-phosphoethanolamine + H2O <=> Ethanolamine + sn-Glycerol 3-phosphate (R01470, EC 3.1.4.46). Catalysed by glycerophosphoryl diester phosphodiesterase: SeD_A2626, SeD_A3924.
  Phosphatidylethanolamine => 2-Acyl-sn-glycero-3-phosphoethanolamine. Phosphatidylethanolamine + H2O <=> 2-Acyl-sn-glycero-3-phosphoethanolamine + Fatty acid (R02054, EC 3.1.1.32). Catalysed by phospholipase A1/A2: SeD_A4344.
  2-Acyl-sn-glycero-3-phosphoethanolamine => Phosphatidylethanolamine. Acyl-[acyl-carrier protein] + 2-Acyl-sn-glycero-3-phosphoethanolamine <=> Acyl-carrier protein + Phosphatidylethanolamine (R04864, EC 2.3.1.40). Catalysed by acyl-[acyl-carrier-protein]-phospholipid O-acyltransferase / long-chain-fatty-acid--[acyl-carrier-protein] ligase: SeD_A3338.
  CDP-diacylglycerol => Phosphatidylglycerophosphate. CDP-diacylglycerol + sn-Glycerol 3-phosphate <=> CMP + Phosphatidylglycerophosphate (R01801, EC 2.7.8.5). Catalysed by CDP-diacylglycerol---glycerol-3-phosphate 3-phosphatidyltransferase: pgsA (SeD_A1298).
  Phosphatidylglycerophosphate => Phosphatidylglycerol. Phosphatidylglycerophosphate + H2O <=> Phosphatidylglycerol + Orthophosphate (R02029, EC 3.1.3.27). Catalysed by phosphatidylglycerophosphatase A: pgpA (SeD_A0461); phosphatidylglycerophosphatase B: SeD_A1620; phosphatidylglycerophosphatase C: yfhB (SeD_A2947).
  Phosphatidylglycerol => Cardiolipin. 2 Phosphatidylglycerol <=> Cardiolipin + Glycerol (R07390, EC 2.7.8.-). Catalysed by cardiolipin synthase A/B: SeD_A0907, SeD_A1588.
  Phosphatidylglycerol => Cardiolipin. Phosphatidylglycerol + Phosphatidylethanolamine <=> Cardiolipin + Ethanolamine (R11062, EC 2.7.8.-). Catalysed by cardiolipin synthase C: SeD_A2225.

Other genes on the map:
  pldB (SeD_A4348): lysophospholipase L2 [K01048; EC 3.1.1.5]

Modules complete in this genome:
  Phosphatidylethanolamine (PE) biosynthesis, PA => PS => PE (M00093)
